A KEGG organism pathway
Organism: Rippkaea orientalis PCC 8801 (Prokaryotes > Bacteria > Cyanobacteriota > Rippkaea) (part 5 of 7)
Derived from the reference map by orthology, which does not show that the pathway is active here.

Further reactions
  5-Oxopentanoate <=> Glutarate. 5-Oxopentanoate + NAD+ + H2O <=> Glutarate + NADH + H+ (R02401, EC 1.2.1.20). Catalysed by succinate-semialdehyde dehydrogenase / glutarate-semialdehyde dehydrogenase: PCC8801_4169.
  (S)-2-Hydroxyglutarate <=> 2-Oxoglutarate. (S)-2-Hydroxyglutarate + Quinone <=> 2-Oxoglutarate + Hydroquinone (R12217, EC 1.1.5.13). Catalysed by (S)-2-hydroxyglutarate dehydrogenase: PCC8801_1914.
  UDP-N-acetyl-alpha-D-glucosamine <=> UDP-3-O-(3-hydroxytetradecanoyl)-N-acetylglucosamine. (3R)-3-Hydroxytetradecanoyl-[acyl-carrier protein] + UDP-N-acetyl-alpha-D-glucosamine <=> Acyl-carrier protein + UDP-3-O-(3-hydroxytetradecanoyl)-N-acetylglucosamine (R04567, EC 2.3.1.129). Catalysed by UDP-N-acetylglucosamine acyltransferase: PCC8801_1665.
  UDP-3-O-(3-hydroxytetradecanoyl)-N-acetylglucosamine <=> UDP-3-O-(3-hydroxytetradecanoyl)-D-glucosamine. UDP-3-O-(3-hydroxytetradecanoyl)-N-acetylglucosamine + H2O <=> UDP-3-O-(3-hydroxytetradecanoyl)-D-glucosamine + Acetate (R04587, EC 3.5.1.108). Catalysed by UDP-3-O-[3-hydroxymyristoyl] N-acetylglucosamine deacetylase: PCC8801_0353.
  UDP-3-O-(3-hydroxytetradecanoyl)-D-glucosamine <=> UDP-2,3-bis(3-hydroxytetradecanoyl)glucosamine. UDP-3-O-(3-hydroxytetradecanoyl)-D-glucosamine + (3R)-3-Hydroxytetradecanoyl-[acyl-carrier protein] <=> UDP-2,3-bis(3-hydroxytetradecanoyl)glucosamine + Acyl-carrier protein (R04550, EC 2.3.1.191). Catalysed by UDP-3-O-[3-hydroxymyristoyl] glucosamine N-acyltransferase: PCC8801_1516.
  UDP-2,3-bis(3-hydroxytetradecanoyl)glucosamine + Lipid X <=> Lipid A disaccharide. UDP-2,3-bis(3-hydroxytetradecanoyl)glucosamine + Lipid X <=> UDP + Lipid A disaccharide (R04606, EC 2.4.1.182). Catalysed by lipid-A-disaccharide synthase: PCC8801_1664.
  Chorismate <=> 4-Hydroxybenzoate. 4-Hydroxybenzoate + Pyruvate <=> Chorismate (R01302, EC 4.1.3.40). Catalysed by chorismate lyase: PCC8801_1289.
  4-Hydroxybenzoate + all-trans-Polyprenyl diphosphate <=> 4-Hydroxy-3-polyprenylbenzoate. all-trans-Polyprenyl diphosphate + 4-Hydroxybenzoate <=> 4-Hydroxy-3-polyprenylbenzoate + Diphosphate (R05000, EC 2.5.1.39). Catalysed by 4-hydroxybenzoate polyprenyltransferase: PCC8801_3679.
  4-Hydroxy-3-polyprenylbenzoate <=> 2-Polyprenylphenol. 2-Polyprenylphenol + CO2 <=> 4-Hydroxy-3-polyprenylbenzoate (R04985, EC 4.1.1.98). Catalysed by 4-hydroxy-3-polyprenylbenzoate decarboxylase: PCC8801_3632; flavin prenyltransferase: PCC8801_3724.
  2-Polyprenyl-6-methoxyphenol <=> 2-Methoxy-6-all-trans-polyprenyl-1,4-benzoquinol. 2-Polyprenyl-6-methoxyphenol + Oxygen <=> 2-Methoxy-6-all-trans-polyprenyl-1,4-benzoquinol + H2O (R12658, EC 1.14.13.-). Catalysed by 2-octaprenyl-6-methoxyphenol hydroxylase: PCC8801_1505.
  N-Succinyl-2-L-amino-6-oxoheptanedioate <=> N-Succinyl-LL-2,6-diaminoheptanedioate. N-Succinyl-LL-2,6-diaminoheptanedioate + 2-Oxoglutarate <=> N-Succinyl-2-L-amino-6-oxoheptanedioate + L-Glutamate (R04475, EC 2.6.1.17). Catalysed by acetylornithine/N-succinyldiaminopimelate aminotransferase: PCC8801_1986.
  L-Homocysteine <=> L-Methionine. 5-Methyltetrahydrofolate + L-Homocysteine <=> Tetrahydrofolate + L-Methionine (R00946, EC 2.1.1.13). Catalysed by 5-methyltetrahydrofolate--homocysteine methyltransferase: PCC8801_2495.
  Coproporphyrin III <=> Fe-coproporphyrin III. Fe-coproporphyrin III + 2 H+ <=> Coproporphyrin III + Fe2+ (R11329, EC 4.99.1.9). Catalysed by protoporphyrin/coproporphyrin ferrochelatase: PCC8801_0320, PCC8801_1734.
  L-Leucine <=> 4-Methyl-2-oxopentanoate. L-Leucine + 2-Oxoglutarate <=> 4-Methyl-2-oxopentanoate + L-Glutamate (R01090, EC 2.6.1.42). Catalysed by branched-chain amino acid aminotransferase: PCC8801_2802.
  Anthraniloyl-CoA <=> 2-Methylquinolin-4-ol. Anthraniloyl-CoA + 2 Malonyl-CoA <=> 2-Methylquinolin-4-ol + 3 CO2 + 3 CoA (R12049, EC 2.3.1.-). Catalysed by acyl carrier protein: PCC8801_3247.
  Indoleglycerol phosphate <=> Indole. Indoleglycerol phosphate <=> Indole + D-Glyceraldehyde 3-phosphate (R02340, EC 4.2.1.20). Catalysed by tryptophan synthase alpha chain: PCC8801_1490; tryptophan synthase beta chain: PCC8801_1749.
  Nitrogen <=> Ammonia. 16 ATP + Nitrogen + 8 Reduced ferredoxin + 8 H+ + 16 H2O <=> 16 Orthophosphate + 16 ADP + 8 Oxidized ferredoxin + 2 Ammonia + Hydrogen (R05185, EC 1.18.6.1). Catalysed by nitrogenase molybdenum-iron protein alpha chain: PCC8801_1786; nitrogenase iron protein NifH: PCC8801_1785; nitrogenase molybdenum-iron protein beta chain: PCC8801_1787.
  Acetate <=> Acetyl-CoA. ATP + Acetate + CoA <=> AMP + Diphosphate + Acetyl-CoA (R00235, EC 6.2.1.1). Catalysed by acetyl-CoA synthetase: PCC8801_3513.
  5,10-Methylenetetrahydrofolate <=> 5-Methyltetrahydrofolate. 5-Methyltetrahydrofolate + NAD+ <=> 5,10-Methylenetetrahydrofolate + NADH + H+ (R07168, EC 1.5.1.54). Catalysed by methylenetetrahydrofolate reductase (NADH): PCC8801_2050.
  3-Amino-2-oxopropyl phosphate <=> Pyridoxine phosphate. 3-Amino-2-oxopropyl phosphate + 1-Deoxy-D-xylulose 5-phosphate <=> Pyridoxine phosphate + Orthophosphate + 2 H2O (R05838, EC 2.6.99.2). Catalysed by pyridoxine 5-phosphate synthase: PCC8801_4015.
  Pyridoxine phosphate <=> Pyridoxal phosphate. Pyridoxine phosphate + Oxygen <=> Hydrogen peroxide + Pyridoxal phosphate (R00278, EC 1.4.3.5). Catalysed by pyridoxamine 5'-phosphate oxidase: PCC8801_0930, PCC8801_2144.
  L-4-Hydroxyphenylglycine + L-Arginine + L-Serine <=> Nocardicin G. 5 ATP + 3 L-4-Hydroxyphenylglycine + L-Arginine + L-Serine + H2O <=> 5 AMP + 5 Diphosphate + Nocardicin G + L-4-Hydroxyphenylglycyl-L-arginine (R10880). Catalysed by MbtH protein: PCC8801_1834.
  2-Dehydro-3-deoxy-6-phospho-D-gluconate <=> D-Glyceraldehyde 3-phosphate + Pyruvate (R05605, EC 4.1.2.14). Catalysed by 2-dehydro-3-deoxyphosphogluconate aldolase / (4S)-4-hydroxy-2-oxoglutarate aldolase: PCC8801_4339.
  Thiamin monophosphate <=> Thiamine. Thiamin monophosphate + H2O <=> Thiamine + Orthophosphate (R02135, EC 3.1.3.1, 3.1.3.100). Catalysed by alkaline phosphatase: PCC8801_1983; ribosome biogenesis GTPase / thiamine phosphate phosphatase: PCC8801_3189.
  L-Tryptophan <=> Tryptamine. L-Tryptophan <=> Tryptamine + CO2 (R00685, EC 4.1.1.105, 4.1.1.28). Catalysed by aromatic-L-amino-acid/L-tryptophan decarboxylase: PCC8801_0883.
  2-trans,6-trans-Farnesal <=> Farnesoic acid. 2-trans,6-trans-Farnesal + NAD+ + H2O <=> Farnesoic acid + NADH + H+ (R08146, EC 1.2.1.3). Catalysed by aldehyde dehydrogenase (NAD+): PCC8801_1527.
  5-Amino-6-(1-D-ribitylamino)uracil <=> 5-Amino-5-(4-hydroxybenzyl)-6-(D-ribitylimino)-5,6-dihydrouracil. 5-Amino-6-(1-D-ribitylamino)uracil + L-Tyrosine + S-Adenosyl-L-methionine <=> 5-Amino-5-(4-hydroxybenzyl)-6-(D-ribitylimino)-5,6-dihydrouracil + Iminoglycine + L-Methionine + 5'-Deoxyadenosine (R12161, EC 2.5.1.147). Catalysed by 5-amino-6-(D-ribitylamino)uracil---L-tyrosine 4-hydroxyphenyl transferase: PCC8801_3080.
  5-Amino-5-(4-hydroxybenzyl)-6-(D-ribitylimino)-5,6-dihydrouracil <=> 7,8-Didemethyl-8-hydroxy-5-deazariboflavin. 5-Amino-5-(4-hydroxybenzyl)-6-(D-ribitylimino)-5,6-dihydrouracil + S-Adenosyl-L-methionine <=> 7,8-Didemethyl-8-hydroxy-5-deazariboflavin + Ammonia + L-Methionine + 5'-Deoxyadenosine (R12162, EC 4.3.1.32). Catalysed by 7,8-didemethyl-8-hydroxy-5-deazariboflavin synthase: PCC8801_3695.
  7,8-Diaminononanoate <=> Dethiobiotin. ATP + 7,8-Diaminononanoate + CO2 <=> ADP + Orthophosphate + Dethiobiotin (R03182, EC 6.3.3.3). Catalysed by dethiobiotin synthetase: PCC8801_2678.
  L-Tryptophan <=> 7-Chloro-L-tryptophan. L-Tryptophan + FADH2 + Cl- + Oxygen + H+ <=> 7-Chloro-L-tryptophan + FAD + 2 H2O (R09570, EC 1.14.19.9). Catalysed by tryptophan 7-halogenase: PCC8801_1365.
  7,8-Dihydroneopterin 3'-triphosphate <=> 6-Pyruvoyltetrahydropterin. 7,8-Dihydroneopterin 3'-triphosphate <=> 6-Pyruvoyltetrahydropterin + Triphosphate (R04286, EC 4.2.3.12). Catalysed by 6-pyruvoyltetrahydropterin/6-carboxytetrahydropterin synthase: PCC8801_0124, PCC8801_2427.
  L-Tyrosine <=> Tyramine. L-Tyrosine <=> Tyramine + CO2 (R00736, EC 4.1.1.28). Catalysed by aromatic-L-amino-acid/L-tryptophan decarboxylase: PCC8801_0883.
  (2R)-O-Phospho-3-sulfolactate <=> (2R)-3-Sulfolactate. (2R)-O-Phospho-3-sulfolactate + H2O <=> (2R)-3-Sulfolactate + Orthophosphate (R05789, EC 3.1.3.71). Catalysed by 2-phosphosulfolactate phosphatase: PCC8801_1487.
  (2R)-3-Sulfolactate <=> 3-Sulfopyruvate. (2R)-3-Sulfolactate + NAD+ <=> 3-Sulfopyruvate + NADH + H+ (R07136, EC 1.1.1.37). Catalysed by malate dehydrogenase: PCC8801_0522.
  Sedoheptulose 7-phosphate <=> D-glycero-beta-D-manno-Heptose 7-phosphate (R05645, EC 5.3.1.28). Catalysed by D-sedoheptulose 7-phosphate isomerase: PCC8801_2319.
  D-glycero-beta-D-manno-Heptose 1,7-bisphosphate <=> D-glycero-beta-D-manno-Heptose 1-phosphate. D-glycero-beta-D-manno-Heptose 1,7-bisphosphate + H2O <=> D-glycero-beta-D-manno-Heptose 1-phosphate + Orthophosphate (R05647, EC 3.1.3.82). Catalysed by D-glycero-D-manno-heptose 1,7-bisphosphate phosphatase: PCC8801_2318.
  L-Tyrosine <=> 3-(4-Hydroxyphenyl)pyruvate. L-Tyrosine + 2-Oxoglutarate <=> 3-(4-Hydroxyphenyl)pyruvate + L-Glutamate (R00734, EC 2.6.1.1, 2.6.1.9). Catalysed by aspartate aminotransferase: PCC8801_2331; histidinol-phosphate aminotransferase: PCC8801_1472.
  3-(4-Hydroxyphenyl)pyruvate <=> Homogentisate. 3-(4-Hydroxyphenyl)pyruvate + Oxygen <=> Homogentisate + CO2 (R02521, EC 1.13.11.27). Catalysed by 4-hydroxyphenylpyruvate dioxygenase: PCC8801_3411.
  3-Aminopropanal <=> beta-Alanine. 3-Aminopropanal + NAD+ + H2O <=> beta-Alanine + NADH + H+ (R00904, EC 1.2.1.3). Catalysed by aldehyde dehydrogenase (NAD+): PCC8801_1527.
  L-Histidine <=> Hercynine. L-Histidine + 3 S-Adenosyl-L-methionine + H+ <=> Hercynine + 3 S-Adenosyl-L-homocysteine (R01169, EC 2.1.1.44). Catalysed by L-histidine Nalpha-methyltransferase: PCC8801_3404.
  Decaprenol phosphate + UDP-N-acetyl-D-glucosamine <=> GlcNAc-pyrophosphoryldecaprenol. UDP-N-acetyl-D-glucosamine + Decaprenol phosphate <=> UMP + GlcNAc-pyrophosphoryldecaprenol (R12075, EC 2.7.8.35). Catalysed by UDP-GlcNAc:undecaprenyl-phosphate/decaprenyl-phosphate GlcNAc-1-phosphate transferase: PCC8801_0077.
  1D-myo-Inositol 3-phosphate <=> myo-Inositol. 1D-myo-Inositol 3-phosphate + H2O <=> myo-Inositol + Orthophosphate (R01187, EC 3.1.3.25). Catalysed by myo-inositol-1(or 4)-monophosphatase: PCC8801_0538, PCC8801_3995.
  L-Arginine <=> Agmatine. L-Arginine <=> Agmatine + CO2 (R00566, EC 4.1.1.19). Catalysed by arginine decarboxylase: PCC8801_1650.
  5-Hydroxy-L-tryptophan <=> Serotonin. 5-Hydroxy-L-tryptophan <=> Serotonin + CO2 (R02701, EC 4.1.1.28). Catalysed by aromatic-L-amino-acid/L-tryptophan decarboxylase: PCC8801_0883.
  3,4-Dihydroxy-L-phenylalanine <=> Dopamine. 3,4-Dihydroxy-L-phenylalanine <=> Dopamine + CO2 (R02080, EC 4.1.1.28). Catalysed by aromatic-L-amino-acid/L-tryptophan decarboxylase: PCC8801_0883.
  (S)-Malate <=> Pyruvate + CO2. (S)-Malate + NADP+ <=> Pyruvate + CO2 + NADPH + H+ (R00216, EC 1.1.1.40). Catalysed by malate dehydrogenase (oxaloacetate-decarboxylating)(NADP+): PCC8801_0448.
  2,5-Dioxopentanoate <=> 2-Oxoglutarate. 2,5-Dioxopentanoate + NADP+ + H2O <=> 2-Oxoglutarate + NADPH + H+ (R00264, EC 1.2.1.3). Catalysed by aldehyde dehydrogenase (NAD+): PCC8801_1527.
  (S)-1-Pyrroline-5-carboxylate <=> L-Proline. L-Proline + NAD+ <=> (S)-1-Pyrroline-5-carboxylate + NADH + H+ (R01248, EC 1.5.1.2). Catalysed by pyrroline-5-carboxylate reductase: PCC8801_1696.
  4-Amino-5-hydroxymethyl-2-methylpyrimidine diphosphate + 4-Methyl-5-(2-phosphooxyethyl)thiazole <=> Thiamin monophosphate. 4-Amino-5-hydroxymethyl-2-methylpyrimidine diphosphate + 4-Methyl-5-(2-phosphooxyethyl)thiazole <=> Diphosphate + Thiamin monophosphate (R03223, EC 2.5.1.3). Catalysed by thiamine-phosphate pyrophosphorylase: PCC8801_3432.
  1,6-Anhydro-N-acetyl-beta-muramate <=> N-Acetylmuramic acid 6-phosphate. ATP + 1,6-Anhydro-N-acetyl-beta-muramate + H2O <=> ADP + N-Acetylmuramic acid 6-phosphate (R12755, EC 2.7.1.170). Catalysed by anhydro-N-acetylmuramic acid kinase: PCC8801_2235.
  3-Phospho-D-glycerate <=> 3-Phosphonooxypyruvate. 3-Phospho-D-glycerate + NAD+ <=> 3-Phosphonooxypyruvate + NADH + H+ (R01513, EC 1.1.1.95). Catalysed by D-3-phosphoglycerate dehydrogenase / 2-oxoglutarate reductase: PCC8801_2377.
  Succinate semialdehyde <=> Succinate. Succinate semialdehyde + NAD+ + H2O <=> Succinate + NADH + H+ (R00713, EC 1.2.1.16). Catalysed by succinate-semialdehyde dehydrogenase / glutarate-semialdehyde dehydrogenase: PCC8801_4169.
  Succinate semialdehyde <=> Succinate. Succinate semialdehyde + NADP+ + H2O <=> Succinate + NADPH + H+ (R00714, EC 1.2.1.16, 1.2.1.79). Catalysed by succinate-semialdehyde dehydrogenase / glutarate-semialdehyde dehydrogenase: PCC8801_4169.
  L-Arogenate <=> L-Tyrosine. L-Arogenate + NADP+ <=> L-Tyrosine + CO2 + NADPH + H+ (R00733, EC 1.3.1.78). Catalysed by arogenate dehydrogenase (NADP+): PCC8801_0596.
  Phosphatidate <=> CDP-diacylglycerol. CTP + Phosphatidate <=> Diphosphate + CDP-diacylglycerol (R01799, EC 2.7.7.41). Catalysed by phosphatidate cytidylyltransferase: PCC8801_2232.
  L-Arogenate <=> L-Phenylalanine. L-Arogenate <=> L-Phenylalanine + H2O + CO2 (R00691, EC 4.2.1.51). Catalysed by prephenate dehydratase: PCC8801_1067.
  UDP-glucuronate <=> UDP-D-xylose. UDP-glucuronate <=> UDP-D-xylose + CO2 (R01384, EC 4.1.1.35). Catalysed by UDP-glucuronate decarboxylase: PCC8801_0893.
  gamma-L-Glutamyl-L-cysteine <=> Glutathione. ATP + gamma-L-Glutamyl-L-cysteine + Glycine <=> ADP + Orthophosphate + Glutathione (R00497, EC 6.3.2.3). Catalysed by glutathione synthase: PCC8801_4010.
  UDP-N-acetyl-alpha-D-glucosamine <=> UDP-N-acetyl-D-mannosamine (R00420, EC 5.1.3.14). Catalysed by UDP-N-acetylglucosamine 2-epimerase (non-hydrolysing): PCC8801_0463.
  Hexadecanoic acid <=> Palmitoyl-CoA. ATP + Hexadecanoic acid + CoA <=> AMP + Palmitoyl-CoA + Diphosphate (R01280, EC 6.2.1.3). Catalysed by long-chain-fatty-acid---CoA ligase: PCC8801_0332.
  Ubiquinone + NADH + H+ => Ubiquinol + NAD+. Ubiquinone + NADH + H+ + 4 H+ <=> Ubiquinol + NAD+ + 4 H+ (R11945, EC 7.1.1.2). Catalysed by NAD(P)H-quinone oxidoreductase subunit 1: PCC8801_1010; NAD(P)H-quinone oxidoreductase subunit 2: PCC8801_3541; NAD(P)H-quinone oxidoreductase subunit 3: PCC8801_1041; NAD(P)H-quinone oxidoreductase subunit 4: PCC8801_1594, PCC8801_3836, PCC8801_4249, PCC8801_4388; NAD(P)H-quinone oxidoreductase subunit 4L: PCC8801_1013; NAD(P)H-quinone oxidoreductase subunit 5: PCC8801_1595, PCC8801_4024, PCC8801_4247; NAD(P)H-quinone oxidoreductase subunit 6: PCC8801_1012; NAD(P)H-quinone oxidoreductase subunit H: PCC8801_2036; NAD(P)H-quinone oxidoreductase subunit I: PCC8801_1011; NAD(P)H-quinone oxidoreductase subunit J: PCC8801_1039; NAD(P)H-quinone oxidoreductase subunit K: PCC8801_1040; NAD(P)H-quinone oxidoreductase subunit L: PCC8801_1488; NAD(P)H-quinone oxidoreductase subunit M: PCC8801_2043; NAD(P)H-quinone oxidoreductase subunit N: PCC8801_0781; bidirectional [NiFe] hydrogenase diaphorase subunit: PCC8801_0099; bidirectional [NiFe] hydrogenase diaphorase subunit: PCC8801_0098; bidirectional [NiFe] hydrogenase diaphorase subunit: PCC8801_0097.
  D-Ribose 5-phosphate <=> 5-Phospho-alpha-D-ribose 1-diphosphate. ATP + D-Ribose 5-phosphate <=> AMP + 5-Phospho-alpha-D-ribose 1-diphosphate (R01049, EC 2.7.6.1). Catalysed by ribose-phosphate pyrophosphokinase: PCC8801_2677, PCC8801_2878.
  Plastoquinol + Oxidized plastocyanin => Plastoquinone + Reduced plastocyanin. Plastoquinol + 2 Oxidized plastocyanin + 2 H+ <=> Plastoquinone + 2 Reduced plastocyanin + 4 H+ (R03817, EC 7.1.1.6). Catalysed by cytochrome b6-f complex iron-sulfur subunit: PCC8801_0755.
  Plastoquinone + H2O => Plastoquinol + Oxygen. 2 H2O + 2 Plastoquinone + 4 hn <=> Oxygen + 2 Plastoquinol (R09503, EC 1.10.3.9). Catalysed by photosystem II P680 reaction center D1 protein: PCC8801_1237, PCC8801_2016, PCC8801_3216, PCC8801_3850; photosystem II P680 reaction center D2 protein: PCC8801_0056, PCC8801_1960.
  Reduced plastocyanin + Oxidized ferredoxin => Oxidized plastocyanin + Reduced ferredoxin. Reduced plastocyanin + Oxidized ferredoxin + hn <=> Oxidized plastocyanin + Reduced ferredoxin (R09542, EC 1.97.1.12). Catalysed by photosystem I P700 chlorophyll a apoprotein A1: PCC8801_4103; photosystem I P700 chlorophyll a apoprotein A2: PCC8801_4104; photosystem I iron-sulfur center: PCC8801_1278.
  2-Oxoadipate <=> Glutaryl-CoA. 2-Oxoadipate + CoA + NAD+ <=> Glutaryl-CoA + CO2 + NADH + H+ (R01933, EC 1.2.1.-). Catalysed by dihydrolipoyl dehydrogenase: PCC8801_3920.
  Malonyl-[acyl-carrier protein] + Hexadecanoyl-[acp] <=> 3-Oxostearoyl-[acp]. Hexadecanoyl-[acp] + Malonyl-[acyl-carrier protein] <=> 3-Oxostearoyl-[acp] + Acyl-carrier protein + CO2 (R07762, EC 2.3.1.179). Catalysed by 3-oxoacyl-[acyl-carrier-protein] synthase II: PCC8801_1179, PCC8801_3248.
  3-Oxostearoyl-[acp] <=> (3R)-3-Hydroxyoctadecanoyl-[acyl-carrier protein]. 3-Oxostearoyl-[acp] + NADPH + H+ <=> (3R)-3-Hydroxyoctadecanoyl-[acyl-carrier protein] + NADP+ (R07763, EC 1.1.1.100). Catalysed by 3-oxoacyl-[acyl-carrier protein] reductase: PCC8801_1617, PCC8801_4265.
  (3R)-3-Hydroxyoctadecanoyl-[acyl-carrier protein] <=> (2E)-Octadecenoyl-[acp]. (3R)-3-Hydroxyoctadecanoyl-[acyl-carrier protein] <=> (2E)-Octadecenoyl-[acp] + H2O (R07764, EC 2.3.1.-, 4.2.1.-). Catalysed by 3-hydroxyacyl-[acyl-carrier-protein] dehydratase: PCC8801_1948.
  (2E)-Octadecenoyl-[acp] <=> Octadecanoyl-[acyl-carrier protein]. (2E)-Octadecenoyl-[acp] + NADH + H+ <=> Octadecanoyl-[acyl-carrier protein] + NAD+ (R07765, EC 1.3.1.9). Catalysed by enoyl-[acyl-carrier protein] reductase I: PCC8801_2057.
  Octanoic acid <=> [Lipoyl-carrier protein E2]-N6-octanoyl-L-lysine. ATP + Octanoic acid + Lipoyl-carrier protein E2 <=> [Lipoyl-carrier protein E2]-N6-octanoyl-L-lysine + AMP + Diphosphate (R12429, EC 6.3.1.20). Catalysed by lipoate---protein ligase: PCC8801_2744.
  Retinol <=> Retinal. Retinol + NAD+ <=> Retinal + NADH + H+ (R02124, EC 1.1.1.1). Catalysed by S-(hydroxymethyl)glutathione dehydrogenase / alcohol dehydrogenase: PCC8801_3587.
  CoA <=> Acyl-carrier protein. CoA + Apo-[acyl-carrier protein] <=> Adenosine 3',5'-bisphosphate + Acyl-carrier protein (R01625, EC 2.7.8.-). Catalysed by 4'-phosphopantetheinyl transferase: PCC8801_0477.
  Propanoyl-CoA <=> Propanoyl phosphate. Propanoyl-CoA + Orthophosphate <=> Propanoyl phosphate + CoA (R00921, EC 2.3.1.8). Catalysed by phosphate acetyltransferase: PCC8801_3476.
  Methylmalonate <=> (R)-Methylmalonyl-CoA. Methylmalonate + CoA + ATP <=> (R)-Methylmalonyl-CoA + AMP + Diphosphate (R03383, EC 6.2.1.-). Catalysed by malonyl-CoA/methylmalonyl-CoA synthetase: PCC8801_2136.
  2,5-Dichloro-4-oxohex-2-enedioate <=> 2,5-Dichloro-carboxymethylenebut-2-en-4-olide. 2,5-Dichloro-carboxymethylenebut-2-en-4-olide + H2O <=> 2,5-Dichloro-4-oxohex-2-enedioate (R06835, EC 3.1.1.45). Catalysed by carboxymethylenebutenolidase: PCC8801_0420, PCC8801_3192.
  L-Glutamate <=> L-Glutamine. L-Glutamine + H2O <=> L-Glutamate + Ammonia (R00256, EC 3.5.1.2, 6.3.5.5). Catalysed by glutaminase: PCC8801_1435, PCC8801_3446; carbamoyl-phosphate synthase large subunit: PCC8801_0628; carbamoyl-phosphate synthase small subunit: PCC8801_0381; phosphoribosylformylglycinamidine synthase subunit PurQ / glutaminase: PCC8801_4136.
  L-Glutamate <=> D-Glutamate (R00260, EC 5.1.1.3). Catalysed by glutamate racemase: PCC8801_0588.
  L-Glutamate <=> (S)-1-Pyrroline-5-carboxylate. (S)-1-Pyrroline-5-carboxylate + NAD+ + 2 H2O <=> L-Glutamate + NADH + H+ (R00707, EC 1.2.1.88). Catalysed by RHH-type transcriptional regulator, proline utilization regulon repressor / proline dehydrogenase / delta 1-pyrroline-5-carboxylate dehydrogenase: PCC8801_0117.
  (4R)-4-Hydroxy-2-oxoglutarate <=> L-erythro-4-Hydroxyglutamate. L-erythro-4-Hydroxyglutamate + 2-Oxoglutarate <=> (4R)-4-Hydroxy-2-oxoglutarate + L-Glutamate (R05052, EC 2.6.1.1). Catalysed by aspartate aminotransferase: PCC8801_2331.
  L-erythro-4-Hydroxyglutamate <=> L-1-Pyrroline-3-hydroxy-5-carboxylate. L-1-Pyrroline-3-hydroxy-5-carboxylate + NAD+ + 2 H2O <=> L-erythro-4-Hydroxyglutamate + NADH + H+ (R04444, EC 1.2.1.88). Catalysed by RHH-type transcriptional regulator, proline utilization regulon repressor / proline dehydrogenase / delta 1-pyrroline-5-carboxylate dehydrogenase: PCC8801_0117.
  L-erythro-4-Hydroxyglutamate <=> L-1-Pyrroline-3-hydroxy-5-carboxylate. L-1-Pyrroline-3-hydroxy-5-carboxylate + NADP+ + 2 H2O <=> L-erythro-4-Hydroxyglutamate + NADPH + H+ (R04445, EC 1.2.1.88). Catalysed by RHH-type transcriptional regulator, proline utilization regulon repressor / proline dehydrogenase / delta 1-pyrroline-5-carboxylate dehydrogenase: PCC8801_0117.
  L-erythro-4-Hydroxyglutamate <=> L-4-Hydroxyglutamate semialdehyde. L-erythro-4-Hydroxyglutamate + NADH + H+ <=> L-4-Hydroxyglutamate semialdehyde + NAD+ + H2O (R05051, EC 1.2.1.88). Catalysed by RHH-type transcriptional regulator, proline utilization regulon repressor / proline dehydrogenase / delta 1-pyrroline-5-carboxylate dehydrogenase: PCC8801_0117.
  Glyoxylate <=> Glycolate. Glycolate + Acceptor <=> Glyoxylate + Reduced acceptor (R00476, EC 1.1.99.14). Catalysed by glycolate dehydrogenase FAD-linked subunit: PCC8801_0822; glycolate dehydrogenase FAD-binding subunit: PCC8801_1954; glycolate dehydrogenase iron-sulfur subunit: PCC8801_1953.
  L-Serine + Glyoxylate <=> Glycine + Hydroxypyruvate. L-Serine + Pyruvate <=> Hydroxypyruvate + L-Alanine (R00585, EC 2.6.1.51). Catalysed by alanine-glyoxylate transaminase / serine-glyoxylate transaminase / serine-pyruvate transaminase: PCC8801_3795.
  Ammonia <=> Hydroxylamine. Ammonia + NAD+ + H2O <=> Hydroxylamine + NADH + H+ (R00143, EC 1.7.99.1). Catalysed by hydroxylamine reductase: PCC8801_0816.
  Ammonia <=> Carbamoyl phosphate. ATP + Ammonia + HCO3- <=> ADP + Carbamoyl phosphate + H2O (R00150, EC 2.7.2.2). Catalysed by carbamate kinase: PCC8801_2359.
  L-Aspartate <=> N-Acetyl-L-aspartate. N-Acetyl-L-aspartate + H2O <=> Acetate + L-Aspartate (R00488, EC 3.5.1.15). Catalysed by aspartoacylase: PCC8801_0363.
  Acetate <=> Acetyl adenylate. ATP + Acetate <=> Diphosphate + Acetyl adenylate (R00316, EC 6.2.1.1). Catalysed by acetyl-CoA synthetase: PCC8801_3513.
  Acetyl adenylate <=> Acetyl-CoA. Acetyl adenylate + CoA <=> AMP + Acetyl-CoA (R00236, EC 6.2.1.1). Catalysed by acetyl-CoA synthetase: PCC8801_3513.
  Acetaldehyde <=> Acetate. Acetaldehyde + NAD+ + H2O <=> Acetate + NADH + H+ (R00710, EC 1.2.1.3). Catalysed by aldehyde dehydrogenase (NAD+): PCC8801_1527.
  Methylphosphonate <=> alpha-D-Ribose 1-methylphosphonate 5-triphosphate. ATP + Methylphosphonate <=> alpha-D-Ribose 1-methylphosphonate 5-triphosphate + Adenine (R10185, EC 2.7.8.37). Catalysed by alpha-D-ribose 1-methylphosphonate 5-triphosphate synthase subunit PhnL: PCC8801_3787; alpha-D-ribose 1-methylphosphonate 5-triphosphate synthase subunit PhnI: PCC8801_0974; alpha-D-ribose 1-methylphosphonate 5-triphosphate synthase subunit PhnH: PCC8801_0973; alpha-D-ribose 1-methylphosphonate 5-triphosphate synthase subunit PhnG: PCC8801_0972.
  alpha-D-Ribose 1-methylphosphonate 5-triphosphate <=> alpha-D-Ribose 1-methylphosphonate 5-phosphate. alpha-D-Ribose 1-methylphosphonate 5-triphosphate + H2O <=> alpha-D-Ribose 1-methylphosphonate 5-phosphate + Diphosphate (R10186, EC 3.6.1.63). Catalysed by alpha-D-ribose 1-methylphosphonate 5-triphosphate diphosphatase: PCC8801_3856.
  alpha-D-Ribose 1-methylphosphonate 5-phosphate <=> alpha-D-Ribose 1,2-cyclic phosphate 5-phosphate. alpha-D-Ribose 1-methylphosphonate 5-phosphate + S-Adenosyl-L-methionine + Reduced acceptor <=> alpha-D-Ribose 1,2-cyclic phosphate 5-phosphate + Methane + L-Methionine + 5'-Deoxyadenosine + Acceptor (R10204, EC 4.7.1.1). Catalysed by alpha-D-ribose 1-methylphosphonate 5-phosphate C-P lyase: PCC8801_3789.
  Acetyl phosphate <=> Acetate. Acetyl phosphate + H2O <=> Acetate + Orthophosphate (R00317, EC 3.6.1.7). Catalysed by acylphosphatase: PCC8801_2947.
  Pyruvate <=> (R)-Lactate. (R)-Lactate + NAD+ <=> Pyruvate + NADH + H+ (R00704, EC 1.1.1.28). Catalysed by D-lactate dehydrogenase: PCC8801_2255.
  L-Cysteate <=> 3-Sulfopyruvate. L-Cysteate + 2-Oxoglutarate <=> 3-Sulfopyruvate + L-Glutamate (R02433, EC 2.6.1.1). Catalysed by aspartate aminotransferase: PCC8801_2331.
  D-Alanine <=> D-Alanyl-D-alanine. ATP + 2 D-Alanine <=> ADP + Orthophosphate + D-Alanyl-D-alanine (R01150, EC 6.3.2.4). Catalysed by D-alanine-D-alanine ligase: PCC8801_3354.
  Pyruvate <=> Mercaptopyruvate. Mercaptopyruvate + Thioredoxin <=> Hydrogen sulfide + Pyruvate + Thioredoxin disulfide (R03105, EC 2.8.1.2). Catalysed by thiosulfate/3-mercaptopyruvate sulfurtransferase: PCC8801_1846, PCC8801_4279.
  3-Sulfinylpyruvate <=> 3-Sulfino-L-alanine. 3-Sulfino-L-alanine + 2-Oxoglutarate <=> 3-Sulfinylpyruvate + L-Glutamate (R02619, EC 2.6.1.1). Catalysed by aspartate aminotransferase: PCC8801_2331.
  L-Cysteine + [Enzyme]-cysteine <=> [Enzyme]-S-sulfanylcysteine. [Enzyme]-cysteine + L-Cysteine <=> [Enzyme]-S-sulfanylcysteine + L-Alanine (R07460, EC 2.8.1.7). Catalysed by cysteine desulfurase: PCC8801_1063, PCC8801_1783, PCC8801_4043.
  Mercaptopyruvate <=> L-Cysteine. L-Cysteine + 2-Oxoglutarate <=> Mercaptopyruvate + Glutamate (R00896, EC 2.6.1.1). Catalysed by aspartate aminotransferase: PCC8801_2331.
  Phosphoenolpyruvate <=> Pyruvate. Nucleoside triphosphate + Pyruvate <=> NDP + Phosphoenolpyruvate (R02320, EC 2.7.1.40). Catalysed by pyruvate kinase: PCC8801_2254, PCC8801_2582.
  Oxaloacetate <=> L-Aspartate. L-Aspartate + H2O + Oxygen <=> Oxaloacetate + Ammonia + Hydrogen peroxide (R00357, EC 1.4.3.16). Catalysed by L-aspartate oxidase: PCC8801_0695.
  Glyoxylate <=> Glycolate. Glycolate + NAD+ <=> Glyoxylate + NADH + H+ (R00717, EC 1.1.1.26). Catalysed by glyoxylate reductase: PCC8801_3049.
  2-Oxoglutarate <=> Succinyl-CoA. 2-Oxoglutarate + CoA + NAD+ <=> Succinyl-CoA + CO2 + NADH + H+ (R08549, EC 1.2.1.105). Catalysed by dihydrolipoyl dehydrogenase: PCC8801_3920.
  D-Glutamate <=> D-Glutamine. D-Glutamine + H2O <=> D-Glutamate + Ammonia (R01579, EC 3.5.1.2). Catalysed by glutaminase: PCC8801_1435, PCC8801_3446; phosphoribosylformylglycinamidine synthase subunit PurQ / glutaminase: PCC8801_4136.
  trans,trans-Farnesyl diphosphate <=> Squalene. 2 trans,trans-Farnesyl diphosphate + NADPH + H+ <=> Squalene + 2 Diphosphate + NADP+ (R06223, EC 2.5.1.21). Catalysed by farnesyl-diphosphate farnesyltransferase: PCC8801_0502.
  (S)-3-Hydroxyisobutyrate <=> (S)-Methylmalonate semialdehyde. (S)-3-Hydroxyisobutyrate + NAD+ <=> (S)-Methylmalonate semialdehyde + NADH + H+ (R05066, EC 1.1.1.31). Catalysed by 3-hydroxyisobutyrate dehydrogenase: PCC8801_3042.
  (S)-Methylmalonate semialdehyde <=> Methylmalonate. (S)-Methylmalonate semialdehyde + NAD+ + H2O <=> Methylmalonate + NADH + H+ (R03869, EC 1.2.1.3). Catalysed by aldehyde dehydrogenase (NAD+): PCC8801_1527.
  Phenylpyruvate <=> 2-Hydroxyphenylacetate. Phenylpyruvate + Oxygen <=> 2-Hydroxyphenylacetate + CO2 (R01372, EC 1.13.11.27). Catalysed by 4-hydroxyphenylpyruvate dioxygenase: PCC8801_3411.
  Phenylpyruvate <=> 2-Hydroxy-3-phenylpropenoate (R01378, EC 5.3.2.1). Catalysed by phenylpyruvate tautomerase: PCC8801_2603.
  2-Phenylacetamide <=> Phenylacetic acid. 2-Phenylacetamide + H2O <=> Phenylacetic acid + Ammonia (R02540, EC 3.5.1.4). Catalysed by amidase: PCC8801_1372.
  L-Phenylalanine <=> Phenethylamine. L-Phenylalanine <=> Phenethylamine + CO2 (R00699, EC 4.1.1.28). Catalysed by aromatic-L-amino-acid/L-tryptophan decarboxylase: PCC8801_0883.
  3-(4-Hydroxyphenyl)pyruvate <=> 2-Hydroxy-3-(4-hydroxyphenyl)propenoate (R03342, EC 5.3.2.1). Catalysed by phenylpyruvate tautomerase: PCC8801_2603.
  Mandelonitrile <=> Prunasin. Prunasin + H2O <=> Mandelonitrile + D-Glucose (R02558, EC 3.2.1.21). Catalysed by beta-glucosidase: PCC8801_1218.
  Prunasin <=> Amygdalin. Prunasin + D-Glucose <=> Amygdalin + H2O (R02985, EC 3.2.1.21). Catalysed by beta-glucosidase: PCC8801_1218.
  Quercetin <=> Isoquercitrin. Isoquercitrin + H2O <=> Quercetin + beta-D-Glucose (R13065, EC 3.2.1.21). Catalysed by beta-glucosidase: PCC8801_1218.
  Itaconate <=> Itaconyl-CoA. ATP + Itaconate + CoA <=> ADP + Orthophosphate + Itaconyl-CoA (R02404, EC 6.2.1.5). Catalysed by succinyl-CoA synthetase alpha subunit: PCC8801_1189; succinyl-CoA synthetase beta subunit: PCC8801_0526.
  D-Fructose 6-phosphate <=> D-Fructose 1,6-bisphosphate. Diphosphate + D-Fructose 6-phosphate <=> Orthophosphate + D-Fructose 1,6-bisphosphate (R00764, EC 2.7.1.90). Catalysed by ATP-dependent phosphofructokinase / diphosphate-dependent phosphofructokinase: PCC8801_0191, PCC8801_3930.
  D-Ribulose 5-phosphate <=> D-Ribulose. ATP + D-Ribulose <=> ADP + D-Ribulose 5-phosphate (R01526, EC 2.7.1.47). Catalysed by D-ribulokinase: PCC8801_2638.
  GTP <=> Guanosine 3'-diphosphate 5'-triphosphate. ATP + GTP <=> AMP + Guanosine 3'-diphosphate 5'-triphosphate (R00429, EC 2.7.6.5). Catalysed by GTP diphosphokinase / guanosine-3',5'-bis(diphosphate) 3'-diphosphatase: PCC8801_1433.
  Guanosine 3'-diphosphate 5'-triphosphate <=> Guanosine 3',5'-bis(diphosphate). Guanosine 3'-diphosphate 5'-triphosphate + H2O <=> Guanosine 3',5'-bis(diphosphate) + Orthophosphate (R03409, EC 3.6.1.11, 3.6.1.40). Catalysed by exopolyphosphatase / guanosine-5'-triphosphate,3'-diphosphate pyrophosphatase: PCC8801_3658.
  Guanosine 3',5'-bis(diphosphate) <=> GDP. Guanosine 3',5'-bis(diphosphate) + H2O <=> GDP + Diphosphate (R00336, EC 3.1.7.2). Catalysed by GTP diphosphokinase / guanosine-3',5'-bis(diphosphate) 3'-diphosphatase: PCC8801_1433.
  GDP <=> GTP. GTP + Pyruvate <=> GDP + Phosphoenolpyruvate (R00430, EC 2.7.1.40). Catalysed by pyruvate kinase: PCC8801_2254, PCC8801_2582.
  GTP <=> 3',5'-Cyclic GMP. GTP <=> 3',5'-Cyclic GMP + Diphosphate (R00434, EC 4.6.1.1). Catalysed by adenylate cyclase: PCC8801_1264, PCC8801_3607, PCC8801_4212.

Name of this pathway: Metabolic pathways - Rippkaea orientalis PCC 8801
KEGG pathway cyp01100
